Pantothenate and CoA biosynthesis in Nocardia brasiliensis ATCC 700358
Subsystem of KBase model GCF_000250675.2, a genome-scale metabolic model of Nocardia brasiliensis ATCC 700358. It holds 11 reactions and 16 genes.
The model file names no subsystems; reactions are grouped by the subsystem or pathway that their identifiers have in BiGG, VMH, KEGG or MetaCyc, so a group may be only a fragment of its pathway.

- CoA + apo-ACP ⇌ Adenosine 3-5-bisphosphate + ACP in the cytosol. CoA:apo-[acyl-carrier-protein] pantetheinephosphotransferase (EC 2.7.8.-, 2.7.8.7), encoded by O3I_RS26355 and O3I_RS07820.
- ATP + PAN ⇌ ADP + H+ + 4-phosphopantothenate in the cytosol. ATP:pantothenate 4'-phosphotransferase (EC 2.7.1.33), encoded by O3I_RS02310 or (O3I_RS37870 and O3I_RS36480).
- CTP + L-Cysteine + 4-phosphopantothenate → PPi + CMP + 2 H+ + (R)-4'-Phosphopantothenoyl-L-cysteine in the cytosol. (R)-4'-Phosphopantothenate:L-cysteine ligase (EC 6.3.2.5), encoded by O3I_RS28370.
- H+ + (R)-4'-Phosphopantothenoyl-L-cysteine → CO2 + Phosphopantetheine in the cytosol. N-[(R)-4'-Phosphopantothenoyl]-L-cysteine carboxy-lyase (EC 4.1.1.36), encoded by O3I_RS28370.
- ATP + Phosphopantetheine ⇌ PPi + Dephospho-CoA in the cytosol. ATP:pantetheine-4'-phosphate adenylyltransferase (EC 2.7.7.3), encoded by O3I_RS31700 and O3I_RS18645.
- ATP + Dephospho-CoA → ADP + CoA + H+ in the cytosol. ATP:dephospho-CoA 3'-phosphotransferase (EC 2.7.1.24), encoded by O3I_RS13105.
- ATP + L-Cysteine + 4-phosphopantothenate → PPi + AMP + 2 H+ + (R)-4'-Phosphopantothenoyl-L-cysteine in the cytosol. (R)-4'-Phosphopantothenate:L-cysteine ligase (EC 6.3.2.5, 6.3.2.51), encoded by O3I_RS28370.
- NADP + Pantoate ⇌ NADPH + H+ + 2-Dehydropantoate in the cytosol. (R)-Pantoate:NADP+ 2-oxidoreductase (EC 1.1.1.169), encoded by (O3I_RS32065 and O3I_RS24960) or (O3I_RS26910 and O3I_RS15640).
- H2O + 3-Methyl-2-oxobutanoate + 5-10-Methylenetetrahydrofolate ⇌ Tetrahydrofolate + 2-Dehydropantoate in the cytosol. 5,10-Methylenetetrahydrofolate:3-methyl-2-oxobutanoate hydroxymethyltransferase (EC 2.1.2.11), encoded by O3I_RS11300.
- NADPH + H+ + ALCTT ⇌ NADP + 2,3-Dihydroxy-isovalerate in the cytosol. 2,3-Dihydroxy-3-methylbutanoate:NADP+ oxidoreductase (isomerizing) (EC 1.1.1.86), encoded by O3I_RS32065 and O3I_RS24960.
- 2,3-Dihydroxy-isovalerate → H2O + 3-Methyl-2-oxobutanoate in the cytosol. 2,3-Dihydroxy-3-methylbutanoate hydro-lyase (EC 4.2.1.9), encoded by O3I_RS32085 and O3I_RS14630.

Genes: O3I_RS28370, O3I_RS32085, O3I_RS14630, O3I_RS13105, O3I_RS31700, O3I_RS18645, O3I_RS26355, O3I_RS07820, O3I_RS02310, O3I_RS37870, O3I_RS36480, O3I_RS32065, O3I_RS24960, O3I_RS26910, O3I_RS15640, O3I_RS11300